One subsystem of 999415.3 (emmamglass/ProbioticsAndWomensHealth), a genome-scale metabolic model of Eggerthia catenaformis OT 569 = DSM 20559: 4 reactions and 5 genes.
The model file names no subsystems; reactions are grouped by the subsystem or pathway that their identifiers have in BiGG, VMH, KEGG or MetaCyc, so a group may be only a fragment of its pathway.
Identifiers like llr:llh_4810 are KEGG genes, often of other species, which seem to stand in for this genome's matching genes.

reaction | equation | compartment | EC | gene rule | PMID
cis-3-Chloro-2-propene-1-ol:NAD+ oxidoreductase | cis-3-Chloro-2-propene-1-ol + NAD <-> cis-3-Chloroallyl aldehyde + NADH + H+ | cytosol | 1.1.1.1 | llr:llh_4810 or ebm:SG0102_06660 or sgp:SpiGrapes_1472 | -
rxn06890 | H2O + cis-3-Chloroallyl aldehyde -> cis-3-Chloroacrylic acid + 3 H+ | cytosol | 1.2.1.3 | ebm:SG0102_29590 | -
Chloroacetaldehyde:NAD+ oxidoreductase | 2-Chloroethanal + H2O + NAD <-> Chloroacetic acid + NADH + 2 H+ | cytosol | 1.2.1.-, 1.2.1.3 | ebm:SG0102_29590 | -
Reduced Ferredoxin:Acetylene Oxidoreductase (Atp-Hydrolysing) | Ethyne + H2O + ATP + H+ + Reducedferredoxin <-> Ethylene + ADP + Phosphate + Oxidizedferredoxin | cytosol | 1.18.6.1 | sera:Ser39006_005330 | -

Subsystem: Chloroalkane and chloroalkene degradation